AGORA2 Enterococcus faecalis TX1337RF: Peptide metabolism
Organism: Enterococcus faecalis TX1337RF
18 reactions and 4 genes.

1. Hydrolysis of L-alanyl-L-aspartate (ALAASP1c), EC 3.4.11.23
   L-alanyl-L-aspartate + H2O <=> L-alanine + L-aspartate  (cytosol)
   Genes: (HMPREF1345_RS13500 or HMPREF1345_RS07195) or HMPREF1345_RS06670 or HMPREF1345_RS04125
   MetaNetX MNXR63966

2. Hydrolysis of L-alanyl-L-glutamine (ALAGLN1c), EC 3.4.11.23
   L-alanyl-L-glutamine + H2O <=> L-alanine + L-glutamine  (cytosol)
   Genes: (HMPREF1345_RS07195 or HMPREF1345_RS13500) or HMPREF1345_RS06670 or HMPREF1345_RS04125
   MetaNetX MNXR63967

3. Hydrolysis of L-alanyl-L-glutamate (ALAGLU1c), EC 3.4.11.23
   L-alanyl-L-glutamate + H2O <=> L-alanine + L-glutamate  (cytosol)
   Genes: (HMPREF1345_RS13500 or HMPREF1345_RS07195) or HMPREF1345_RS06670 or HMPREF1345_RS04125
   MetaNetX MNXR46338

4. Hydrolysis of L-alanylglycine (ALAGLY1c), EC 3.4.11.23
   L-alanylglycine + H2O <=> L-alanine + Glycine  (cytosol)
   Genes: (HMPREF1345_RS13500 or HMPREF1345_RS07195) or HMPREF1345_RS06670 or HMPREF1345_RS04125
   MetaNetX MNXR63968

5. Hydrolysis of L-alanyl-L-histidine (ALAHIS1c), EC 3.4.11.23
   L-alanyl-L-histidine + H2O <=> L-alanine + L-histidine  (cytosol)
   Genes: (HMPREF1345_RS13500 or HMPREF1345_RS07195) or HMPREF1345_RS06670 or HMPREF1345_RS04125
   MetaNetX MNXR63969

6. Hydrolysis of L-alanyl-L-leucine (ALALEU1c), EC 3.4.11.23
   L-alanyl-L-leucine + H2O <=> L-alanine + L-leucine  (cytosol)
   Genes: (HMPREF1345_RS07195 or HMPREF1345_RS13500) or HMPREF1345_RS06670 or HMPREF1345_RS04125
   MetaNetX MNXR14387

7. Hydrolysis of L-alanyl-L-threonine (ALATHR1c), EC 3.4.11.23
   L-alanyl-L-threonine + H2O <=> L-alanine + L-threonine  (cytosol)
   Genes: (HMPREF1345_RS13500 or HMPREF1345_RS07195) or HMPREF1345_RS06670 or HMPREF1345_RS04125
   MetaNetX MNXR80879

8. Hydrolysis of L-methionyl-L-alanine (METALA1c), EC 3.4.11.23
   H2O + L-methionyl-L-alanine <=> L-alanine + L-methionine  (cytosol)
   Genes: (HMPREF1345_RS07195 or HMPREF1345_RS13500) or HMPREF1345_RS06670 or HMPREF1345_RS04125
   MetaNetX MNXR80876

9. Hydrolysis of Glycyl-L-methionine (GLYMET1c), EC 3.4.11.23
   Glycyl-L-methionine + H2O <=> Glycine + L-methionine  (cytosol)
   Genes: (HMPREF1345_RS07195 or HMPREF1345_RS13500) or HMPREF1345_RS06670 or HMPREF1345_RS04125
   MetaNetX MNXR63965

10. Hydrolysis of Glycyl-L-asparagine (GLYASN1c), EC 3.4.11.23
   Glycyl-L-asparagine + H2O <=> L-asparagine + Glycine  (cytosol)
   Genes: (HMPREF1345_RS07195 or HMPREF1345_RS13500) or HMPREF1345_RS06670 or HMPREF1345_RS04125
   MetaNetX MNXR63971

11. Hydrolysis of Glycyl-L-aspartate (GLYASP1c), EC 3.4.11.23
   Glycyl-L-aspartate + H2O <=> L-aspartate + Glycine  (cytosol)
   Genes: (HMPREF1345_RS13500 or HMPREF1345_RS07195) or HMPREF1345_RS06670 or HMPREF1345_RS04125
   MetaNetX MNXR63975

12. Hydrolysis of Glycyl-L-glutamine (GLYGLN1c), EC 3.4.11.23
   Glycyl-L-glutamine + H2O <=> L-glutamine + Glycine  (cytosol)
   Genes: (HMPREF1345_RS07195 or HMPREF1345_RS13500) or HMPREF1345_RS06670 or HMPREF1345_RS04125
   MetaNetX MNXR63972

13. Hydrolysis of Glycyl-L-glutamate (GLYGLU1c), EC 3.4.11.23
   Glycyl-L-glutamate + H2O <=> L-glutamate + Glycine  (cytosol)
   Genes: (HMPREF1345_RS13500 or HMPREF1345_RS07195) or HMPREF1345_RS06670 or HMPREF1345_RS04125
   MetaNetX MNXR63973

14. Hydrolysis of Glycylleucine (GLYLEUHYDROc), EC 3.4.11.2
   Glycylleucine + H2O <=> Glycine + L-leucine  (cytosol)
   Genes: (HMPREF1345_RS07195 or HMPREF1345_RS13500) or HMPREF1345_RS06670 or HMPREF1345_RS04125
   MetaNetX MNXR100349

15. Hydrolysis of Glycylphenylalanine (GLYPHEHYc), EC 3.4.11.2
   Glycylphenylalanine + H2O <=> Glycine + L-phenylalanine  (cytosol)
   Genes: (HMPREF1345_RS07195 or HMPREF1345_RS13500) or HMPREF1345_RS06670 or HMPREF1345_RS04125
   MetaNetX MNXR100357

16. Hydrolysis of Prolylglycine (GLYPROPRO1c), EC 3.4.13.18
   Glycylproline + H2O <=> Glycine + L-proline  (cytosol)
   Genes: (HMPREF1345_RS13500 or HMPREF1345_RS07195) or HMPREF1345_RS06670 or HMPREF1345_RS04125
   MetaNetX MNXR100360

17. Hydrolysis of Glycyl-L-tyrosine (GLYTYR1c), EC 3.4.11.23
   Glycyl-L-tyrosine + H2O <=> Glycine + L-tyrosine  (cytosol)
   Genes: (HMPREF1345_RS07195 or HMPREF1345_RS13500) or HMPREF1345_RS06670 or HMPREF1345_RS04125
   MetaNetX MNXR29607

18. Gly-Cys aminopeptidase (AMPTASEGC)
   Gly-Cys + H2O => L-cysteine + Glycine  (cytosol)
   Genes: (HMPREF1345_RS13500 or HMPREF1345_RS07195) or HMPREF1345_RS06670 or HMPREF1345_RS04125
   MetaNetX MNXR29604